De Novo Triacylglycerol Biosynthesis TG(15:0/24:0/20:2(11Z,14Z)) (SMP0159244)

Organism: Bos taurus
Category: Metabolite Pathway / Metabolic
Propagated by homology from SMP0032725

Summary:
A triglyceride (TG, triacylglycerol, TAG, or triacylglyceride) is an ester derived from glycerol and three fatty acids. Triglycerides are the main constituents of body fat in humans and other animals, as well as vegetable fat. They are also present in the blood to enable the bidirectional transference of adipose fat and blood glucose from the liver, and are a major component of human skin oils. (Wikipedia) De novo biosynthesis of triglycerides is also known as the phosphatidic acid pathway, and it is mainly associated with the liver and adipose tissue. All membrane-localized enzymes are coloured dark green in the image. First, dihydroxyacetone phosphate (or glycerone phosphate) from glycolysis is used by the cytosolic enzyme glycerol-3-phosphate dehydrogenase [NAD(+)] to synthesize sn-glycerol 3-phosphate. Second, the mitochondrial outer membrane enzyme glycerol-3-phosphate acyltransferase esterifies an acyl-group to the sn-1 position of sn-glycerol 3-phosphate to form 1-acyl-sn-glycerol 3-phosphate (lysophosphatidic acid or LPA). The next three steps are localized to the endoplasmic reticulum membrane. The enzyme 1-acyl-sn-glycerol-3-phosphate acyltransferase converts LPA into phosphatidic acid (1,2-diacyl-sn-glycerol 3-phosphate) by esterifying an acyl-group to the sn-2 position of the glycerol backbone. Next, magnesium-dependent phosphatidate phosphatase catalyzes the conversion of phosphatidic acid into diacylglycerol. Last, the enzyme diacylglycerol O-acyltransferase synthesizes triacylglycerol from diacylglycerol and a fatty acyl-CoA.

Reactions among these elements:
1. Dihydroxyacetone phosphate + NADH => Glycerol 3-phosphate + NAD; enzyme: Glycerol-3-phosphate dehydrogenase [NAD(+)], cytoplasmic (GPD1)
2. Pentadecanoyl-CoA + Glycerol 3-phosphate => Coenzyme A + LysoPA(15:0/0:0); enzyme: Glycerol-3-phosphate acyltransferase (GNPAT), glycerol-3-phosphate acyltransferase
3. LysoPA(15:0/0:0) + Tetracosanoyl-CoA   => Coenzyme A + PA(15:0/24:0); enzyme: 1-Acyl-sn-glycerol-3-phosphate acyltransferase (AGPAT1)
4. PA(15:0/24:0) + Water => DG(15:0/24:0/0:0) + Phosphate; enzyme: Phosphatidate phosphatase
5. DG(15:0/24:0/0:0) + Eicosadienoyl-CoA => TG(15:0/24:0/20:2(11Z,14Z)) + Coenzyme A; enzyme: Diacylglycerol O-acyltransferase

Proteins:
Glycerol-3-phosphate dehydrogenase [NAD(+)], cytoplasmic (GPD1, Q5EA88)

Metabolites:
Coenzyme A; DG(15:0/24:0/0:0); Dihydroxyacetone phosphate; Eicosadienoyl-CoA; Glycerol 3-phosphate; Hydrogen Ion; LysoPA(15:0/0:0); NAD; NADH; PA(15:0/24:0); Pentadecanoyl-CoA; Phosphate; Tetracosanoyl-CoA  ; TG(15:0/24:0/20:2(11Z,14Z)); Water

References:
PMID 16305752, PMID 16276094, PMID 11860120, PMID 19393038, PMID 11827942, PMID 12077321